Path2Models BMID000000141964: Nicotinate and nicotinamide metabolism
Organism: Cyanothece sp. (strain PCC 8802)
20 reactions and 27 genes.
The model assigns no subsystems; reactions are grouped by the KEGG pathway of their KEGG reaction, so a group may be only a fragment of its pathway. Arrows are two-way because the pipeline did not curate directions.

- H(+) + hydrogen peroxide + Iminoaspartate <-> dioxygen + L-aspartate(1-) in the intracellular. L-aspartate:oxygen oxidoreductase (EC 1.4.3.16), encoded by Cyan8802_0723 or MetaCyc_GJC3_726_MONOMER.
- H(+) + H(+) + Iminoaspartate + NADPH <-> L-aspartate(1-) + NADP(+) in the intracellular. L-aspartate:NADP+ oxidoreductase (deaminating) (EC 1.4.1.21), encoded by Cyan8802_0723.
- H(+) + H(+) + NADH(2-) + Iminoaspartate <-> L-aspartate(1-) + NAD(+) in the intracellular. L-aspartate:NAD+ oxidoreductase (deaminating) (EC 1.4.1.21), encoded by Cyan8802_0723.
- H2O + ATP + deamido-NAD(2-) + L-glutamine zwitterion <-> H(+) + diphosphate(3-) + AMP + NAD(+) + L-glutamate in the intracellular. Deamido-NAD+:L-glutamine amido-ligase (AMP-forming) (EC 6.3.1.5, 6.3.5.1), encoded by Cyan8802_0268 or MetaCyc_GJC3_269_MONOMER or MetaCyc_GJC3_3116_MONOMER.
- H(+) + ATP + beta-nicotinamide D-ribonucleotide <-> diphosphate(3-) + NAD(+) in the intracellular. ATP:nicotinamide-nucleotide adenylyltransferase (EC 2.7.7.1, 2.7.7.18), encoded by Cyan8802_0270.
- H(+) + NADP(+) + ADP <-> ATP + NAD(+) in the intracellular. ATP:NAD+ 2'-phosphotransferase (EC 2.7.1.23), encoded by Cyan8802_0064 or Cyan8802_4415 or Cyan8802_3200 or Cyan8802_3201 or Cyan8802_3202 or MetaCyc_GJC3_64_MONOMER or MetaCyc_GJC3_4465_MONOMER.
- NADPH + NAD(+) <-> NADH(2-) + NADP(+) in the intracellular. NADPH:NAD+ oxidoreductase (EC 1.6.1.1, 1.6.1.2), encoded by Cyan8802_3200 or Cyan8802_3201 or Cyan8802_3202 or Cyan8802_0064 or Cyan8802_4415 or MetaCyc_GJC3_3232_MONOMER or MetaCyc_GJC3_3234_MONOMER.
- H2O + NADP(+) <-> NAD(+) + phosphate in the intracellular. NADP+ 2'-phosphohydrolase (EC 3.1.3.-), no gene assigned.
- H(+) + diphosphate(3-) + AMP + NAD(+) <-> NH4(+) + ATP + deamido-NAD(2-) in the intracellular. deamido-NAD+:ammonia ligase (AMP-forming) (EC 6.3.1.5, 6.3.5.1), encoded by Cyan8802_0268 or MetaCyc_GJC3_3116_MONOMER.
- H(+) + nicotinate beta-D-ribonucleotide + ATP <-> diphosphate(3-) + deamido-NAD(2-) in the intracellular. ATP:nicotinamide-nucleotide adenylyltransferase (EC 2.7.7.1, 2.7.7.18), encoded by Cyan8802_0270 or MetaCyc_GJC3_271_MONOMER.
- 2 H(+) + 5-phosphoribosyl diphosphate + quinolinate(2-) <-> diphosphate(3-) + CO(2) + nicotinate beta-D-ribonucleotide in the intracellular. Nicotinate-nucleotide:pyrophosphate phosphoribosyltransferase (carboxylating) (EC 2.4.2.19), encoded by Cyan8802_4256 or MetaCyc_GJC3_4306_MONOMER.
- nicotinate beta-D-ribonucleotide + H2O <-> beta-D-ribosylnicotinate + phosphate in the intracellular. Nicotinate D-ribonucleotide phosphohydrolase (EC 3.1.3.5), encoded by Cyan8802_2176 or Cyan8802_2475.
- H(+) + nicotinate + 5-phosphoribosyl diphosphate <-> diphosphate(3-) + nicotinate beta-D-ribonucleotide in the intracellular. Nicotinate D-ribonucleotide:diphosphate phosphoribosyltransferase (EC 2.4.2.11), encoded by Cyan8802_0271 or MetaCyc_GJC3_272_MONOMER.
- H2O + beta-nicotinamide D-ribonucleotide <-> NH4(+) + nicotinate beta-D-ribonucleotide in the intracellular. Nicotinamide-D-ribonucleotide amidohydrolase (EC 3.5.1.42), encoded by MetaCyc_GJC3_848_MONOMER.
- H2O + nicotinamide <-> NH4(+) + nicotinate in the intracellular. Nicotinamide amidohydrolase (EC 3.5.1.19), encoded by MetaCyc_GJC3_1412_MONOMER.
- H2O + NAD(+) <-> H(+) + nicotinamide + ADP-D-ribose in the intracellular. NAD nucleosidase, mitochondrial (EC 3.2.2.5, 3.2.2.6, 3.5.1.-), no gene assigned.
- H2O + beta-nicotinamide D-ribonucleotide <-> H(+) + nicotinamide + D-ribose 5-phosphate in the intracellular. Nicotinamide D-ribonucleotide phosphoribohydrolase (EC 3.2.2.14), no gene assigned.
- H2O + NAD(+) <-> 2 H(+) + AMP + beta-nicotinamide D-ribonucleotide in the intracellular. NAD+ phosphohydrolase (EC 3.6.1.22, 3.6.1.9, 6.5.1.2), no gene assigned.
- H2O + beta-nicotinamide D-ribonucleotide <-> beta-nicotinamide D-riboside + phosphate in the intracellular. Nicotinamide ribonucleotide phosphohydrolase (EC 3.1.3.5), encoded by Cyan8802_2176 or Cyan8802_2475 or MetaCyc_GJC3_2497_MONOMER.
- Iminoaspartate + glycerone phosphate <-> 2 H2O + quinolinate(2-) + phosphate in the intracellular. glycerone phosphate:iminosuccinate alkyltransferase (cyclizing) (EC 2.5.1.72), encoded by Cyan8802_0815 or MetaCyc_GJC3_820_MONOMER.